fatty acid beta-oxidation VI (peroxisome) in Limosilactobacillus reuteri
Subsystem of I49 (AGStecher/OMM12-Resource), a genome-scale metabolic model of Limosilactobacillus reuteri. It holds 19 reactions and 1 gene.

- CoA + 3-Oxoadipyl-CoA -> Acetyl-CoA + Succinyl-CoA in the cytosol. Succinyl-CoA:acetyl-CoA C-acyltransferase (EC 2.3.1.9, 2.3.1.16), encoded by QQR15524_1. KEGG R00829; MetaNetX MNXR94967.
- Acetyl-CoA + Propionyl-CoA <-> CoA + 2-Methylacetoacetyl-CoA in the cytosol. acetyl-CoA:propanoyl-CoA 2-C-acetyltransferase (EC 2.3.1.9, 2.3.1.16), encoded by QQR15524_1. KEGG R00927; MetaNetX MNXR95195.
- Acetyl-CoA + Butyryl-CoA <-> CoA + 3-Oxohexanoyl-CoA in the cytosol. butanoyl-CoA:acetyl-CoA C-butanoyltransferase (EC 2.3.1.9, 2.3.1.16), encoded by QQR15524_1. KEGG R01177; MetaNetX MNXR95196.
- Acetyl-CoA + Octanoyl-CoA <-> CoA + 3-Oxodecanoyl-CoA in the cytosol. Octanoyl-CoA:acetyl-CoA C-acyltransferase (EC 2.3.1.9, 2.3.1.16), encoded by QQR15524_1. KEGG R03778; MetaNetX MNXR95198.
- Acetyl-CoA + Myristoyl-CoA <-> CoA + 3-Oxopalmitoyl-CoA in the cytosol. myristoyl-CoA:acetylCoA C-myristoyltransferase (EC 2.3.1.9, 2.3.1.16), encoded by QQR15524_1. KEGG R03991; MetaNetX MNXR95203.
- Acetyl-CoA + Decanoyl-CoA <-> CoA + 3-Oxododecanoyl-CoA in the cytosol. Decanoyl-CoA:acetyl-CoA C-acyltransferase (EC 2.3.1.9, 2.3.1.16), encoded by QQR15524_1. KEGG R04742; MetaNetX MNXR95200.
- Acetyl-CoA + Hexanoyl-CoA <-> CoA + 3-Oxooctanoyl-CoA in the cytosol. Hexanoyl-CoA:acetyl-CoA C-acyltransferase (EC 2.3.1.9, 2.3.1.16), encoded by QQR15524_1. KEGG R04747; MetaNetX MNXR109092.
- CoA + Benzoyl acetyl-CoA <-> H+ + Acetyl-CoA + Benzoyl-CoA in the cytosol. rxn03796 (EC 2.3.1.9, 2.3.1.16), encoded by QQR15524_1. KEGG R05506; MetaNetX MNXR109642.
- Acetyl-CoA + Acyl-CoA <-> CoA + 3-Oxoacyl-CoA in the cytosol. Acyl-CoA:acetyl-CoA C-acyltransferase (EC 2.3.1.9, 2.3.1.16), encoded by QQR15524_1. KEGG R00391; MetaNetX MNXR100928.
- Acetyl-CoA + Lauroyl-CoA <-> CoA + 3-Oxotetradecanoyl-CoA in the cytosol. Lauroyl-CoA:acetyl-CoA C-acyltransferase (EC 2.3.1.9, 2.3.1.16), encoded by QQR15524_1. KEGG R03858; MetaNetX MNXR95201.
- Acetyl-CoA + OPC6-CoA <-> CoA + 3-Oxo-OPC8-CoA in the cytosol. rxn07681 (EC 2.3.1.9, 2.3.1.16), encoded by QQR15524_1. KEGG R07891; MetaNetX MNXR111474.
- Acetyl-CoA + OPC4-CoA <-> CoA + 3-Oxo-OPC6-CoA in the cytosol. rxn07685 (EC 2.3.1.9, 2.3.1.16), encoded by QQR15524_1. KEGG R07895; MetaNetX MNXR111478.
- Acetyl-CoA + (+)-7-Isojasmonic acid CoA <-> CoA + 3-Oxo-OPC4-CoA in the cytosol. rxn07689 (EC 2.3.1.9, 2.3.1.16), encoded by QQR15524_1. KEGG R07899; MetaNetX MNXR111482.
- Acetyl-CoA + (4Z,7Z,10Z,13Z,16Z,19Z)-Docosahexaenoyl-CoA <-> CoA + (6Z,9Z,12Z,15Z,18Z,21Z)-3-Oxotetracosahexa-6,9,12,15,18,21-enoyl-CoA in the cytosol. rxn07727 (EC 2.3.1.9, 2.3.1.16), encoded by QQR15524_1. KEGG R07937; MetaNetX MNXR111520.
- Acetyl-CoA + (4Z,7Z,10Z,13Z,16Z)-Docosapentaenoyl-CoA <-> CoA + (6Z,9Z,12Z,15Z,18Z)-3-Oxotetracosapenta-6,9,12,15,18-enoyl-CoA in the cytosol. rxn07743 (EC 2.3.1.9, 2.3.1.16), encoded by QQR15524_1. KEGG R07953; MetaNetX MNXR111536.
- CoA + 7-Methyl-3-oxo-6-octenoyl-CoA <-> Acetyl-CoA + 5-Methylhex-4-enoyl-CoA in the cytosol. 7-methyl-3-oxo-6-octenoyl-CoA:acetyl-CoA C-acyltransferase (EC 2.3.1.9, 2.3.1.16), encoded by QQR15524_1. KEGG R08091; MetaNetX MNXR111670.
- CoA + 5-Methyl-3-oxo-4-hexenoyl-CoA <-> H+ + Acetyl-CoA + Dimethylacryloyl-CoA in the cytosol. 3-methylcrotonyl-CoA:acetyl-CoA C-acyltransferase (EC 2.3.1.9, 2.3.1.16), encoded by QQR15524_1. KEGG R08095; MetaNetX MNXR111674.
- CoA + 3alpha,7alpha-Dihydroxy-5beta-24-oxocholestanoyl-CoA -> Propionyl-CoA + Chenodeoxyglycocholoyl-CoA in the cytosol. acetyl-CoA C-acyltransferase, putative / 3-ketoacyl-CoA thiolase, putative (EC 2.3.1.9, 2.3.1.16), encoded by QQR15524_1.
- CoA + 3-Oxostearoyl-CoA -> H+ + Acetyl-CoA + Palmitoyl-CoA in the cytosol. 3-ketoacyl-CoA thiolase (EC 2.3.1.9, 2.3.1.16), encoded by QQR15524_1.